SRR9275321.asm1 (Gibbons-Lab/2021_microbiome_course_data): Exchange and demand reactions
Organism: an organism or community that the file does not name
246 reactions.

Boundary reactions, cytosol, leaves the system: 2-Octaprenyl-6-hydroxyphenol; P-Cresol; Lipoate (protein bound).

Boundary reactions, extracellular space, both ways: (R)-Propane-1,2-diol; (S)-Propane-1,2-diol; 1,4-alpha-D-glucan; 2,5-diketo-D-gluconate; 2-Dehydro-D-gluconate; N 2 methyl 3 5 dinitrophenyl 4 methyl 3 5 dinitroaniline; 2 methylpropanoic acid; 2-Phosphoglycolate; 3,4-Dihydroxybenzoate; N N bis 3 5 dinitrotolyl amine; 3 AMP; 3 CMP; Guanosine 3 phosphate; 3 methylbutanoic acid; 3 UMP; 4-Aminobutanoate; 4-Amino-5-hydroxymethyl-2-methylpyrimidine; 4-Hydroxy-benzyl alcohol; 4-Hydroxybenzoate; Trans 4 Hydroxy L proline; 5-Dehydro-D-gluconate; 5'-deoxyribose; L-alanine-L-glutamate; L-Cysteate; 3 Hydroxy 4Z decenic acid; 3 hydroxyoctanoic acid; D-Arabitol; L Arabinitol; Acetoacetate; Acetaldehyde; N-Acetyl-D-glucosamine; N-Acetyl-D-mannosamine; N-Acetylneuraminate; R Acetoin; Acetamide; Adenine; 2-Oxoglutarate; Beta-Alanine; Ala L asp L; Ala L glu L; D-Alanine; L-Alanine; AMP; N-Acetyl-D-glucosamine(anhydrous)N-Acetylmuramic acid; L-Arabinose; Arbutin; L-Arginine; L-Ascorbate; L-Asparagine; L-Aspartate; Biotin; Benzoate; Benzyl alcohol; Calcium; L-Carnosine; Cellobiose; Cys Gly; Choline; Choline sulfate; N,N'-diacetylchitobiose; Citrate; Chloride; CMP; CO2; Carbon monoxide; Coenzyme A; Co2+; Creatine cytosol; L-Carnitine; Cytosine; Copper; L-Cysteine; Dextrin; 4,5-dihydroxy-2,3-pentanedione; Diacetyl; Deoxyribose; 1-deoxy-D-xylulose; Enterochelin; Ethanolamine; Fe2+; Iron (Fe3+); Fe(III)dicitrate; Ferrypyoverdine P putida KT2440 specific; Fe-enterobactin; Folate; D-Fructose; L-fuculose; D-Glucose 1-phosphate; Sn-Glycero-3-phosphocholine; Sn-Glycero-3-phosphoethanolamine; Glycerophosphoglycerol; Sn-Glycero-3-phospho-1-inositol; Glycerophosphoserine; Beta D-Galactose; D-Galactose; Galactomannan(n=4 repeat units mannose, alpha-1,4 man); Galactomannan(n=6 repeat units mannose, alpha-1,4 man); Galactitol; D-Glucosamine; Glycolaldehyde; D-Glucose; Alpha D-glucose; D Gluconate; D-Gluconate; D-Glucarate; L-Glutamine; L-Glutamate; Beta-1,3/1,4-glucan (Barley, n=4, Glc beta1->3,4 Glc); Beta-1,3/1,4-glucan (Barley, n=6, Glc beta1->3,4 Glc); Glutarate; Gly asn L; Gly asp L; Glycine; Gly glu L; Gly pro L C7H12N2O3; D-Glyceraldehyde; Glycine betaine; Glycerol 2-phosphate; Glycerol 3-phosphate; Glycerol; Glycolate; GMP; Guanosine; Reduced glutathione; Guanine; H2O; Hydrogen sulfide; H+; L-Histidine; Hydroquinone; Hexanoate (n-C6:0); Hypoxanthine; Isobutanol; L-Idonate; L-Isoleucine; Myo-Inositol; Iron bound extracellular staphyloferrin A; Iron bound extracellular staphyloferrin B; Potassium; Lactose; L-Leucine; Lipoate; Laminaribiose; L-Lysine; D-Malate; L-Malate; Maltose; Maltoheptaose; Maltohexaose; Maltotriose.

Boundary reactions, extracellular space, both ways: Maltotetraose; D-Mannose; Mannobiose (beta-1,4); Mannotriose (beta-1,4); Melibiose; Methanol; Met L ala L C8H16N2O3S; D-Methionine; L-Methionine; L methionine R oxide; L Methionine S oxide; L-methionine-R-sulfoxide; L-Methionine Sulfoxide; Magnesium; S-Methyl-L-methionine; Manganese; D-Mannitol 1-phosphate; D-Mannitol; Molybdate; Methanesulfonate; Nicotinate; Ammonium; Nitrite; Nitrate; O2; Octadecenoate (n-C18:1); Ornithine; Oxalate; Phenylacetic acid; Phenylacetaldehyde; Phenylethyl alcohol; Phenethylamine; L-Phenylalanine; Protoheme; Phosphate; Propionate (n-C3:0); Propanoyl phosphate; Diphosphate; Phosphonate; L-Proline; Proline-histidine-glutamine tripeptide; O-Phospho-L-serine; Putrescine; Pyoverdine P putida specific; Alpha-D-Ribose 5-phosphate; Raffinose; Ribitol; D-Ribose; Riboflavin C17H20N4O6; L-Rhamnose; Sulfur; Salmochelin-S4; Salmochelin-S4-Fe-III; D-Sorbitol; Selenate; D-Serine; L-Serine; Serine-glutamine-glycine tripeptide; Shikimate; Selenite; Sulfite; Sulfate; Spermidine; Starch; Staphyloferrin A; Staphyloferrin B; Succinate; Sucrose; L-tartrate; Taurine; Tetrathionate; Thiamin; L-Threonine; L-Threonine O-3-phosphate; 2 4 6 Trinitrotoluene; Trehalose; L-Tryptophan; Thiosulfate; L-Tyrosine; Undecaprenyl diphosphate; Undecaprenyl phosphate; UMP; Uracil; Urate; Urea; Uridine; L-Valine; Xanthine; Xylotriose; D-Xylose; Xylan (4 backbone units, 1 glcur side chain); Xylobiose; Zinc.